Cardiolipin Biosynthesis CL(20:5(5Z,8Z,11Z,14Z,17Z)/20:2(11Z,14Z)/22:6(4Z,7Z,10Z,13Z,16Z,19Z)/20:5(5Z,8Z,11Z,14Z,17Z)) (SMP0330323)

Organism: Mus musculus
Category: Metabolite Pathway / Metabolic

Summary
Cardiolipin (CL) is an important component of the inner mitochondrial membrane where it constitutes about 20% of the total lipid composition. It is essential for the optimal function of numerous enzymes that are involved in mitochondrial energy metabolism (Wikipedia). Cardiolipin biosynthesis occurs mainly in the mitochondria, but there also exists an alternative synthesis route for CDP-diacylglycerol that takes place in the endoplasmic reticulum. This second route may supplement this pathway. All membrane-localized enzymes are coloured dark green in the image. First, dihydroxyacetone phosphate (or glycerone phosphate) from glycolysis is used by the cytosolic enzyme glycerol-3-phosphate dehydrogenase [NAD(+)] to synthesize sn-glycerol 3-phosphate. Second, the mitochondrial outer membrane enzyme glycerol-3-phosphate acyltransferase esterifies an acyl-group to the sn-1 position of sn-glycerol 3-phosphate to form 1-acyl-sn-glycerol 3-phosphate (lysophosphatidic acid or LPA). Third, the enzyme 1-acyl-sn-glycerol-3-phosphate acyltransferase converts LPA into phosphatidic acid (PA or 1,2-diacyl-sn-glycerol 3-phosphate) by esterifying an acyl-group to the sn-2 position of the glycerol backbone. PA is then transferred to the inner mitochondrial membrane to continue cardiolipin synthesis. Fourth, magnesium-dependent phosphatidate cytidylyltransferase catalyzes the conversion of PA into CDP-diacylglycerol. Fifth, CDP-diacylglycerol--glycerol-3-phosphate 3-phosphatidyltransferase synthesizes phosphatidylglycerophosphate (PGP). Sixth, phosphatidylglycerophosphatase and protein-tyrosine phosphatase dephosphorylates PGP to form phosphatidylglycerol (PG). Last, cardiolipin synthase catalyzes the synthesis of cardiolipin by transferring a phosphatidyl group from a second CDP-diacylglycerol to PG. It requires a divalent metal cation cofactor.

Reactions among these elements
1. Dihydroxyacetone phosphate + NADH => Glycerol 3-phosphate + NAD; catalyst: Glycerol-3-phosphate dehydrogenase [NAD(+)], cytoplasmic (Gpd1)
2. Eicosapentaenoyl-CoA + Glycerol 3-phosphate => Coenzyme A + LysoPA(20:5(5Z,8Z,11Z,14Z,17Z)/0:0); catalyst: Glycerol-3-phosphate acyltransferase (Gpam)

Proteins
Glycerol-3-phosphate dehydrogenase [NAD(+)], cytoplasmic (Gpd1, P13707); Glycerol-3-phosphate dehydrogenase [NAD(+)], cytoplasmic (Gpd1, Q5DTS5); 1-Acyl-sn-glycerol-3-phosphate acyltransferase epsilon (Agpat5, Q9D1E8); 1-acyl-sn-glycerol-3-phosphate acyltransferase epsilon (Agpat5, Q8CGN6); Phosphatidate cytidylyltransferase 2 (Cds2, Q99L43); Phosphatidate cytidylyltransferase 2 (Cds2, Q6NSU1); CDP-diacylglycerol--glycerol-3-phosphate 3-phosphatidyltransferase, mitochondrial (Pgs1, Q8BHF7); CDP-diacylglycerol--glycerol-3-phosphate 3-phosphatidyltransferase, mitochondrial (Pgs1, Q8R4R7); Phosphatidylglycerophosphatase and protein-tyrosine phosphatase 1 (Ptpmt1, Q66GT5); Phosphatidylglycerophosphatase and protein-tyrosine phosphatase 1 (Ptpmt1, Q9D622); Glycerol-3-phosphate acyltransferase; Cardiolipin synthase

Genes in the diagram
Gpam, Crls1

Metabolites
Coenzyme A; Cytidine monophosphate; Cytidine triphosphate; Dihydroxyacetone phosphate; Eicosadienoyl-CoA; Eicosapentaenoyl-CoA; Glycerol 3-phosphate; Hydrogen Ion; LysoPA(20:5(5Z,8Z,11Z,14Z,17Z)/0:0); NAD; NADH; PA(20:5(5Z,8Z,11Z,14Z,17Z)/20:2(11Z,14Z)); PG(16:0/16:0); Phosphate; Pyrophosphate; Water

References
PMID 3027100, PMID 3755721, PMID 3015943, PMID 1721057, PMID 16682971, PMID 16141072